Cardiolipin Biosynthesis CL(14:0/18:0/18:3(9Z,12Z,15Z)/20:3(5Z,8Z,11Z)) (SMP0083043, PW084061)

Organism: Caenorhabditis elegans
Category: Metabolic

Summary:
Cardiolipin (CL) is an important component of the inner mitochondrial membrane where it constitutes about 20% of the total lipid composition. It is essential for the optimal function of numerous enzymes that are involved in mitochondrial energy metabolism (Wikipedia). Cardiolipin biosynthesis occurs mainly in the mitochondria, but there also exists an alternative synthesis route for CDP-diacylglycerol that takes place in the endoplasmic reticulum. This second route may supplement this pathway. All membrane-localized enzymes are coloured dark green in the image. First, dihydroxyacetone phosphate (or glycerone phosphate) from glycolysis is used by the cytosolic enzyme glycerol-3-phosphate dehydrogenase [NAD(+)] to synthesize sn-glycerol 3-phosphate. Second, the mitochondrial outer membrane enzyme glycerol-3-phosphate acyltransferase esterifies an acyl-group to the sn-1 position of sn-glycerol 3-phosphate to form 1-acyl-sn-glycerol 3-phosphate (lysophosphatidic acid or LPA). Third, the enzyme 1-acyl-sn-glycerol-3-phosphate acyltransferase converts LPA into phosphatidic acid (PA or 1,2-diacyl-sn-glycerol 3-phosphate) by esterifying an acyl-group to the sn-2 position of the glycerol backbone. PA is then transferred to the inner mitochondrial membrane to continue cardiolipin synthesis. Fourth, magnesium-dependent phosphatidate cytidylyltransferase catalyzes the conversion of PA into CDP-diacylglycerol. Fifth, CDP-diacylglycerol--glycerol-3-phosphate 3-phosphatidyltransferase synthesizes phosphatidylglycerophosphate (PGP). Sixth, phosphatidylglycerophosphatase and protein-tyrosine phosphatase dephosphorylates PGP to form phosphatidylglycerol (PG). Last, cardiolipin synthase catalyzes the synthesis of cardiolipin by transferring a phosphatidyl group from a second CDP-diacylglycerol to PG.

Reactions:
1. NADH + Dihydroxyacetone phosphate + Hydrogen Ion => NAD + Glycerol 3-phosphate; catalyst: Glycerol-3-phosphate dehydrogenase [NAD(+)], cytoplasmic (gpdh-2)
2. Tetradecanoyl-CoA + Glycerol 3-phosphate => Coenzyme A + LPA(14:0/0:0); catalyst: Probable glycerol-3-phosphate acyltransferase, mitochondrial (acl-6)
3. Stearoyl-CoA + LPA(14:0/0:0) => Coenzyme A + PA(14:0/18:0); catalyst: Putative 1-acyl-sn-glycerol-3-phosphate acyltransferase acl-1 (acl-1)
4. Transport: PA(14:0/18:0) [Mitochondrial Outer Membrane] => PA(14:0/18:0) [Mitochondrial Inner Membrane]
5. Cytidine triphosphate + PA(14:0/18:0) => CDP-DG(14:0/18:0) + Pyrophosphate; catalyst: Phosphatidate cytidylyltransferase (cdgs-1); EC 2.7.7.41
6. CDP-DG(14:0/18:0) + Glycerol 3-phosphate => Cytidine monophosphate + PGP(14:0/18:0); catalyst: CDP-diacylglycerol--glycerol-3-phosphate 3-phosphatidyltransferase (pgs-1); EC 2.7.8.5
7. Water + PGP(14:0/18:0) => PG(14:0/18:0) + Phosphate; catalyst: Uncharacterized protein (F13D11.3)
8. CDP-DG(18:3(9Z,12Z,15Z)/20:3(5Z,8Z,11Z)) + PG(14:0/18:0) => Cytidine monophosphate + CL(14:0/18:0/18:3(9Z,12Z,15Z)/20:3(5Z,8Z,11Z)); catalyst: Probable cardiolipin synthase (CMP-forming) (crls-1)

Linked pathways:
Glycolysis via Dihydroxyacetone phosphate

Proteins:
Probable glycerol-3-phosphate dehydrogenase 2 (gpdh-2, P34517); Probable cardiolipin synthase (CMP-forming) (crls-1, O01916); Uncharacterized protein (F13D11.3, Q19388); CDP-diacylglycerol--glycerol-3-phosphate 3-phosphatidyltransferase (pgs-1, Q9BL79); Phosphatidate cytidylyltransferase (cdgs-1, P53439); Putative 1-acyl-sn-glycerol-3-phosphate acyltransferase acl-1 (acl-1, Q93841); Probable glycerol-3-phosphate acyltransferase, mitochondrial (acl-6, Q22949)

Metabolites:
CDP-DG(14:0/18:0); CDP-DG(18:3(9Z,12Z,15Z)/20:3(5Z,8Z,11Z)); CL(14:0/18:0/18:3(9Z,12Z,15Z)/20:3(5Z,8Z,11Z)); Coenzyme A; Cytidine monophosphate; Cytidine triphosphate; Dihydroxyacetone phosphate; Glycerol 3-phosphate; Hydrogen Ion; LPA(14:0/0:0); NAD; NADH; PA(14:0/18:0); PG(14:0/18:0); PGP(14:0/18:0); Phosphate; Pyrophosphate; Stearoyl-CoA; Tetradecanoyl-CoA; Water